# Cardiolipin Biosynthesis CL(18:0/18:0/22:6(4Z,7Z,10Z,13Z,16Z,19Z)/22:6(4Z,7Z,10Z,13Z,16Z,19Z)) (SMP0078296, PW079312)

Organism: Bos taurus
Category: Metabolic

## Steps
1. NADH + Dihydroxyacetone phosphate + Hydrogen Ion => NAD + Glycerol 3-phosphate; catalysed by Glycerol-3-phosphate dehydrogenase [NAD(+)], cytoplasmic (GPD1)
2. Stearoyl-CoA + Glycerol 3-phosphate => Coenzyme A + LPA(18:0/0:0); catalysed by Dihydroxyacetone phosphate acyltransferase (GNPAT)
3. Stearoyl-CoA + LPA(18:0/0:0) => Coenzyme A + PA(18:0/18:0); catalysed by 1-acyl-sn-glycerol-3-phosphate acyltransferase delta (AGPAT4)
4. Transport: PA(18:0/18:0) [Mitochondrial Outer Membrane] => PA(18:0/18:0) [Mitochondrial Inner Membrane]
5. Cytidine triphosphate + PA(18:0/18:0) => Pyrophosphate + CDP-DG(18:0/18:0); catalysed by Phosphatidate cytidylyltransferase 2 (CDS2); EC 2.7.7.41
6. CDP-DG(18:0/18:0) + Glycerol 3-phosphate => Cytidine monophosphate + PGP(18:0/18:0); catalysed by CDP-diacylglycerol--glycerol-3-phosphate 3-phosphatidyltransferase, mitochondrial (PGS1); EC 2.7.8.5
7. Water + PGP(18:0/18:0) => PG(18:0/18:0) + Phosphate; catalysed by Protein tyrosine phosphatase, mitochondrial 1 (PTPMT1)
8. PG(18:0/18:0) + CDP-DG(22:6(4Z,7Z,10Z,13Z,16Z,19Z)/22:6(4Z,7Z,10Z,13Z,16Z,19Z)) => Cytidine monophosphate + CL(18:0/18:0/22:6(4Z,7Z,10Z,13Z,16Z,19Z)/22:6(4Z,7Z,10Z,13Z,16Z,19Z)); catalysed by CRLS1 protein (CRLS1)

## Linked pathways
Glycolysis via Dihydroxyacetone phosphate

## Proteins
Glycerol-3-phosphate dehydrogenase [NAD(+)], cytoplasmic (GPD1, Q5EA88); Phosphatidate cytidylyltransferase 2 (CDS2, A0JNC1); Dihydroxyacetone phosphate acyltransferase (GNPAT, A4IF87); CDP-diacylglycerol--glycerol-3-phosphate 3-phosphatidyltransferase, mitochondrial (PGS1, Q2KJ28); CRLS1 protein (CRLS1, A5PJS7); Protein tyrosine phosphatase, mitochondrial 1 (PTPMT1, Q2NKZ7); 1-acyl-sn-glycerol-3-phosphate acyltransferase delta (AGPAT4, Q5E9R2)

## Metabolites
CDP-DG(18:0/18:0); CDP-DG(22:6(4Z,7Z,10Z,13Z,16Z,19Z)/22:6(4Z,7Z,10Z,13Z,16Z,19Z)); CL(18:0/18:0/22:6(4Z,7Z,10Z,13Z,16Z,19Z)/22:6(4Z,7Z,10Z,13Z,16Z,19Z)); Coenzyme A; Cytidine monophosphate; Cytidine triphosphate; Dihydroxyacetone phosphate; Glycerol 3-phosphate; Hydrogen Ion; LPA(18:0/0:0); NAD; NADH; PA(18:0/18:0); PG(18:0/18:0); PGP(18:0/18:0); Phosphate; Pyrophosphate; Stearoyl-CoA; Water

## Summary
Cardiolipin (CL) is an important component of the inner mitochondrial membrane where it constitutes about 20% of the total lipid composition. It is essential for the optimal function of numerous enzymes that are involved in mitochondrial energy metabolism. (Wikipedia) Cardiolipin biosynthesis occurs mainly in the mitochondria, but there also exists an alternative synthesis route for CDP-diacylglycerol that takes place in the endoplasmic reticulum. This second route may supplement this pathway. All membrane-localized enzymes are coloured dark green in the image. First, dihydroxyacetone phosphate (or glycerone phosphate) from glycolysis is used by the cytosolic enzyme glycerol-3-phosphate dehydrogenase [NAD(+)] to synthesize sn-glycerol 3-phosphate. Second, the mitochondrial outer membrane enzyme glycerol-3-phosphate acyltransferase esterifies an acyl-group to the sn-1 position of sn-glycerol 3-phosphate to form 1-acyl-sn-glycerol 3-phosphate (lysophosphatidic acid or LPA). Third, the enzyme 1-acyl-sn-glycerol-3-phosphate acyltransferase converts LPA into phosphatidic acid (PA or 1,2-diacyl-sn-glycerol 3-phosphate) by esterifying an acyl-group to the sn-2 position of the glycerol backbone. PA is then transferred to the inner mitochondrial membrane to continue cardiolipin synthesis. Fourth, magnesium-dependent phosphatidate cytidylyltransferase catalyzes the conversion of PA into CDP-diacylglycerol. Fifth, CDP-diacylglycerol--glycerol-3-phosphate 3-phosphatidyltransferase synthesizes phosphatidylglycerophosphate (PGP). Sixth, phosphatidylglycerophosphatase and protein-tyrosine phosphatase dephosphorylates PGP to form phosphatidylglycerol (PG). Last, cardiolipin synthase catalyzes the synthesis of cardiolipin by transferring a phosphatidyl group from a second CDP-diacylglycerol to PG. It requires a divalent metal cation cofactor.